One subsystem of AGORA2 Streptococcus agalactiae str Gottschalk 998A, a genome-scale metabolic model of Streptococcus agalactiae str Gottschalk 998A, version 2.01: 8 reactions and 8 genes.

reaction | equation | compartment | EC | gene rule | PMID
Alanine Racemase | L-alanine <-> D-alanine | cytosol | 5.1.1.1 | 1105241.3.1769.peg | -
D-alanine--D-alanine ligase (EC 6.3.2.4) | 2 D-alanine + ATP -> ADP + D-Alanyl-D-alanine + proton + hydrogenphosphate | cytosol | 6.3.2.4 | - | -
N-Acetyl-L-Aspartate Amidohydrolase | N-acetyl-L-aspartate(2-) + Water -> Acetate + L-aspartate | cytosol | 3.5.1.15 | SAG0215_RS112875 | -
argininosuccinate synthase, reversible | L-aspartate + ATP + L-citrulline <-> AMP + N(omega)-(L-Arginino)succinate + proton + Diphosphate | cytosol | 6.3.4.5 | 1105241.3.629_23.peg | -
Argininosuccinate Lyase | N(omega)-(L-Arginino)succinate <-> L-arginine + Fumarate | cytosol | 4.3.2.1 | 1105241.3.453_25.peg or 1105241.3.628_26.peg | -
asparagine synthetase | L-aspartate + ATP + Ammonium -> AMP + L-asparagine + proton + Diphosphate | cytosol | 6.3.1.1 | 1105241.3.1565.peg | -
L-Asparagine Amidohydrolase / Cyanoamino Acid Metabolism / Nitrogen Metabolism Ec:3.5.1.1 Ec:3.5.1.38 | L-asparagine + Water -> L-aspartate + Ammonium | cytosol | 3.5.1.38 | 1105241.3.1774_15.peg | -
Aspartate Transaminase | 2-Oxoglutarate + L-aspartate <-> L-glutamate + Oxaloacetate | cytosol | 2.6.1.1 | 1105241.3.1491.peg | -

Genes: 1105241.3.1769.peg, 1105241.3.453_25.peg, 1105241.3.628_26.peg, 1105241.3.629_23.peg, 1105241.3.1565.peg, 1105241.3.1491.peg, SAG0215_RS112875, 1105241.3.1774_15.peg

Subsystem: Alanine and aspartate metabolism